Phenylalanine, tyrosine and tryptophan biosynthesis in Akkermansia muciniphila (metagenomic species pangenome msp_0025)
Subsystem of Gut microbiome atlas model msp_0025, a genome-scale metabolic model of Akkermansia muciniphila (metagenomic species pangenome msp_0025). It holds 22 reactions.
The model file names no subsystems; reactions are grouped by the subsystem or pathway that their identifiers have in BiGG, VMH, KEGG or MetaCyc, so a group may be only a fragment of its pathway.

reaction | equation | compartment | EC | gene rule | PMID
L-Serine hydro-lyase (adding indoleglycerol-phosphate) | L-Serine + indol => H2O + L-Tryptophan | cytosol | 4.2.1.20 | - | -
L-Arogenate hydro-lyase (decarboxylating) | H+ + Pretyrosine => H2O + CO2 + L-Phenylalanine | cytosol | 4.2.1.51, 4.2.1.91 | - | -
L-arogenate:NAD+ oxidoreductase | NAD + Pretyrosine => NADH + CO2 + L-Tyrosine | cytosol | 1.3.1.43, 1.3.1.79 | - | -
L-Aspartate:2-oxoglutarate aminotransferase | Oxaloacetate + Pretyrosine <=> L-Aspartate + Prephenate | cytosol | 2.6.1.57, 2.6.1.78 | - | -
Prephenate hydro-lyase (decarboxylating) | H+ + Prephenate => H2O + CO2 + Phenylpyruvate | cytosol | 4.2.1.51, 4.2.1.91 | - | -
Prephenate:NAD+ oxidoreductase(decarboxylating) | NAD + Prephenate => NADH + CO2 + p-hydroxyphenylpyruvate | cytosol | 1.3.1.12, 1.3.1.43, 1.3.1.52 | - | -
Prephenate:NADP+ oxidoreductase(decarboxylating) | NADP + Prephenate => NADPH + CO2 + p-hydroxyphenylpyruvate | cytosol | 1.3.1.13, 1.3.1.43 | - | -
Phosphoenolpyruvate:D-erythrose-4-phosphate | H2O + Phosphoenolpyruvate + D-Erythrose4-phosphate => Phosphate + H+ + DAHP | cytosol | 2.5.1.54, 4.1.2.15 | - | -
2-Dehydro-3-deoxy-D-arabino-heptonate 7-phosphate phosphate-lyase | DAHP => Phosphate + H+ + 5-Dehydroquinate | cytosol | 4.2.3.4, 4.6.1.3 | - | -
3-Dehydroquinate hydro-lyase | 5-Dehydroquinate => H2O + 3-Dehydroshikimate | cytosol | 4.2.1.10 | - | -
3-Dehydroshikimate hydro-lyase | 3-Dehydroshikimate => H2O + Protocatechuate | cytosol | 4.2.1.- | - | -
Shikimate:NADP+ 5-oxidoreductase | NADP + Shikimate <=> NADPH + H+ + 3-Dehydroshikimate | cytosol | 1.1.1.25, 1.1.1.282 | - | -
(1S,2R)-1-C-(indol-3-yl)glycerol 3-phosphate | Glyceraldehyde3-phosphate + indol => Indoleglycerol phosphate | cytosol | 4.1.2.8, 4.2.1.20 | - | -
ATP:shikimate 3-phosphotransferase | ATP + Shikimate => ADP + 3-phosphoshikimate | cytosol | 2.7.1.71 | - | -
Phosphoenolpyruvate:3-phosphoshikimate | Phosphoenolpyruvate + 3-phosphoshikimate <=> Phosphate + H+ + 5-O--1-Carboxyvinyl-3-phosphoshikimate | cytosol | 2.5.1.19 | - | -
5-O-(1-Carboxyvinyl)-3-phosphoshikimate phosphate-lyase | 5-O--1-Carboxyvinyl-3-phosphoshikimate => Phosphate + H+ + Chorismate | cytosol | 4.2.3.5 | - | -
Chorismate pyruvate-lyase (amino-accepting) | NH3 + Chorismate => H2O + Pyruvate + H+ + Anthranilate | cytosol | 4.1.3.27 | - | -
N-(5-Phospho-D-ribosyl)anthranilate:pyrophosphate | Anthranilate + PRPP => PPi + N-5-phosphoribosyl-anthranilate | cytosol | 2.4.2.18 | - | -
N-(5-Phospho-beta-D-ribosyl)anthranilate ketol-isomerase | N-5-phosphoribosyl-anthranilate <=> 1-(2-carboxyphenylamino)-1-deoxyribulose 5-phosphate | cytosol | 5.3.1.24 | - | -
1-(2-Carboxyphenylamino)-1-deoxy-D-ribulose-5-phosphate | H+ + 1-(2-carboxyphenylamino)-1-deoxyribulose 5-phosphate => H2O + CO2 + Indoleglycerol phosphate | cytosol | 4.1.1.48 | - | -
Chorismate pyruvate-lyase (amino-accepting) | L-Glutamine + Chorismate => Pyruvate + L-Glutamate + H+ + Anthranilate | cytosol | 4.1.3.27 | - | -
Chorismate pyruvatemutase | Chorismate => Prephenate | cytosol | 5.4.99.5 | - | -